One subsystem of AGORA2 Acinetobacter baumannii ABNIH4, a genome-scale metabolic model of Acinetobacter baumannii ABNIH4, version 2.01: 15 reactions and 8 genes.

reaction | equation | compartment | EC | gene rule | PMID
8-amino-7-oxononanoate synthase | L-alanine + H+ + Pimeloyl-CoA <=> 8-Amino-7-oxononanoate + CO2 + CoA | cytosol | 2.3.1.47 | - | -
adenosylmethionine-8-amino-7-oxononanoate transaminase | 8-Amino-7-oxononanoate + S-Adenosyl-L-methionine <=> S-Adenosyl-4-methylthio-2-oxobutanoate + 7,8-Diaminononanoate | cytosol | 2.6.1.62 | 992405.3.900.peg | -
dethiobiotin synthase | ATP + CO2 + 7,8-Diaminononanoate => ADP + Dethiobiotin + 3 H+ + phosphate | cytosol | 6.3.3.3 | 992405.3.903.peg | -
Biotin synthase | S-Adenosyl-L-methionine + Dethiobiotin + Sulfur => Biotin + 5-Deoxyadenosine + H+ + L-methionine | cytosol | 2.8.1.6 | 992405.3.2316.peg | -
biotin-carboxyl-carrier-protein:carbon-dioxide ligase (ADP-forming) | Holocarboxylase (biotin covalent bound to Lys residue of apoC) + ATP + Bicarbonate => ADP + Carboxybiotin-carboxyl-carrier protein + H+ + phosphate | cytosol | - | unknown genes and (ABNIH4_RS30275 or ABNIH4_RS33230) and (ABNIH4_RS33230 or ABNIH4_RS30270) | -
Malonyl-CoA methyltransferase BioC | S-Adenosyl-L-methionine + Malonyl-CoA => S-Adenosyl-L-homocysteine + Malonyl-CoA methyl ester | cytosol | 2.1.1.197 | - | -
Malonyl-CoA condensation catalyzed by FabH | H+ + Malonyl-[acyl-carrier protein] + Malonyl-CoA methyl ester => 3-ketoglutaryl-ACP methyl ester + CO2 + CoA | cytosol | - | - | -
3-ketoacyl-ACP-reductase (FabG) | 3-ketoglutaryl-ACP methyl ester + H+ + NADPH => 3-hydroxyglutaryl-ACP methyl ester + NADP+ | cytosol | - | - | -
3-hydroxyacyl-ACP-dehydratase (FabZ) | 3-hydroxyglutaryl-ACP methyl ester => Enoylglutaryl-ACP methyl ester + H2O | cytosol | - | - | -
Enoyl-ACP-reductase (FabI) | Enoylglutaryl-ACP methyl ester + H+ + NADPH => Glutaryl-ACP methyl ester + NADP+ | cytosol | - | - | -
Glutaryl-ACP condensation catalyzed by FabB or FabF | Glutaryl-ACP methyl ester + H+ + Malonyl-[acyl-carrier protein] => 3-ketopimeloyl-ACP methyl ester + acyl carrier protein + CO2 | cytosol | - | - | -
3-ketoacyl-ACP-reductase (FabG) | 3-ketopimeloyl-ACP methyl ester + H+ + NADPH => 3-hydroxypimeloyl-ACP methyl ester + NADP+ | cytosol | - | - | -
3-hydroxyacyl-ACP-dehydratase (FabZ) | 3-hydroxypimeloyl-ACP methyl ester => Enoylpimeloyl-ACP methyl ester + H2O | cytosol | - | - | -
Enoyl-ACP-reductase (FabI) | Enoylpimeloyl-ACP methyl ester + H+ + NADPH => NADP+ + Pimeloyl-ACP methyl ester | cytosol | - | - | -
Cleavage of ester from pimeloyl-ACP methyl ester (BioH) | H2O + Pimeloyl-ACP methyl ester => H+ + methanol + Pimeloyl-ACP | cytosol | 3.1.1.85 | 992405.3.3076_5.peg or 992405.3.899_5.peg | -

Genes: 992405.3.900.peg, ABNIH4_RS30275, ABNIH4_RS33230, ABNIH4_RS30270, 992405.3.2316.peg, 992405.3.903.peg, 992405.3.3076_5.peg, 992405.3.899_5.peg

Subsystem: Biotin metabolism